Peptide metabolism in Bifidobacterium breve DSM 20213
Subsystem of AGORA2 Bifidobacterium breve DSM 20213, a genome-scale metabolic model of Bifidobacterium breve DSM 20213, version 2.01. It holds 18 reactions and 2 genes.

1. Hydrolysis of L-alanyl-L-aspartate, EC 3.4.11.23
   L-alanyl-L-aspartate + Water <-> L-alanine + L-aspartate  (cytosol)
   Genes: map [BBBR_RS07620] or pepN [BBBR_RS02225]
   MetaNetX MNXR63966

2. Hydrolysis of L-alanyl-L-glutamine, EC 3.4.11.23
   L-alanyl-L-glutamine + Water <-> L-alanine + L-glutamine  (cytosol)
   Genes: map [BBBR_RS07620] or pepN [BBBR_RS02225]
   MetaNetX MNXR63967

3. Hydrolysis of L-alanyl-L-glutamate, EC 3.4.11.23
   L-alanyl-L-glutamate + Water <-> L-alanine + L-glutamate  (cytosol)
   Genes: map [BBBR_RS07620] or pepN [BBBR_RS02225]
   MetaNetX MNXR46338

4. Hydrolysis of L-alanylglycine, EC 3.4.11.23
   L-alanylglycine + Water <-> L-alanine + Glycine  (cytosol)
   Genes: map [BBBR_RS07620] or pepN [BBBR_RS02225]
   MetaNetX MNXR63968

5. Hydrolysis of L-alanyl-L-histidine, EC 3.4.11.23
   L-alanyl-L-histidine + Water <-> L-alanine + L-histidine  (cytosol)
   Genes: map [BBBR_RS07620] or pepN [BBBR_RS02225]
   MetaNetX MNXR63969

6. Hydrolysis of L-alanyl-L-leucine, EC 3.4.11.23
   L-alanyl-L-leucine + Water <-> L-alanine + L-leucine  (cytosol)
   Genes: map [BBBR_RS07620] or pepN [BBBR_RS02225]
   MetaNetX MNXR14387

7. Hydrolysis of L-alanyl-L-threonine, EC 3.4.11.23
   L-alanyl-L-threonine + Water <-> L-alanine + L-threonine  (cytosol)
   Genes: map [BBBR_RS07620] or pepN [BBBR_RS02225]
   MetaNetX MNXR80879

8. Hydrolysis of L-methionyl-L-alanine, EC 3.4.11.23
   Water + L-methionyl-L-alanine <-> L-alanine + L-methionine  (cytosol)
   Genes: map [BBBR_RS07620] or pepN [BBBR_RS02225]
   MetaNetX MNXR80876

9. Hydrolysis of Glycyl-L-methionine, EC 3.4.11.23
   Glycyl-L-methionine + Water <-> Glycine + L-methionine  (cytosol)
   Genes: map [BBBR_RS07620] or pepN [BBBR_RS02225]
   MetaNetX MNXR63965

10. Hydrolysis of Glycyl-L-asparagine, EC 3.4.11.23
   Glycyl-L-asparagine + Water <-> L-asparagine + Glycine  (cytosol)
   Genes: map [BBBR_RS07620] or pepN [BBBR_RS02225]
   MetaNetX MNXR63971

11. Hydrolysis of Glycyl-L-aspartate, EC 3.4.11.23
   Glycyl-L-aspartate + Water <-> L-aspartate + Glycine  (cytosol)
   Genes: map [BBBR_RS07620] or pepN [BBBR_RS02225]
   MetaNetX MNXR63975

12. Hydrolysis of Glycyl-L-glutamine, EC 3.4.11.23
   Glycyl-L-glutamine + Water <-> L-glutamine + Glycine  (cytosol)
   Genes: map [BBBR_RS07620] or pepN [BBBR_RS02225]
   MetaNetX MNXR63972

13. Hydrolysis of Glycyl-L-glutamate, EC 3.4.11.23
   Glycyl-L-glutamate + Water <-> L-glutamate + Glycine  (cytosol)
   Genes: map [BBBR_RS07620] or pepN [BBBR_RS02225]
   MetaNetX MNXR63973

14. Hydrolysis of Glycylleucine, EC 3.4.11.2
   Glycylleucine + Water <-> Glycine + L-leucine  (cytosol)
   Genes: map [BBBR_RS07620] or pepN [BBBR_RS02225]
   MetaNetX MNXR100349

15. Hydrolysis of Glycylphenylalanine, EC 3.4.11.2
   Glycylphenylalanine + Water <-> Glycine + L-phenylalanine  (cytosol)
   Genes: map [BBBR_RS07620] or pepN [BBBR_RS02225]
   MetaNetX MNXR100357

16. Hydrolysis of Prolylglycine, EC 3.4.13.18
   Glycylproline + Water <-> Glycine + L-proline  (cytosol)
   Genes: map [BBBR_RS07620] or pepN [BBBR_RS02225]
   MetaNetX MNXR100360

17. Hydrolysis of Glycyl-L-tyrosine, EC 3.4.11.23
   Glycyl-L-tyrosine + Water <-> Glycine + L-tyrosine  (cytosol)
   Genes: map [BBBR_RS07620] or pepN [BBBR_RS02225]
   MetaNetX MNXR29607

18. Gly-Cys aminopeptidase
   Gly-Cys + Water -> L-cysteine + Glycine  (cytosol)
   Genes: map [BBBR_RS07620] or pepN [BBBR_RS02225]
   MetaNetX MNXR29604

Genes: map, pepN